One subsystem of 195.3313 (emmamglass/PATHGENN), a genome-scale metabolic model of Campylobacter coli: 5 reactions and 8 genes.
The model file names no subsystems; reactions are grouped by the subsystem or pathway that their identifiers have in BiGG, VMH, KEGG or MetaCyc, so a group may be only a fragment of its pathway.
Identifiers like pcay:FRD00_24375 are KEGG genes, often of other species, which seem to stand in for this genome's matching genes.

1. D-Allose-6-Phosphate Aldose-Ketose-Isomerase, EC 5.3.1.-
   D-Allose 6-phosphate <-> Allulose 6-phosphate  (cytosol)
   Genes: pcay:FRD00_24375 or tit:Thit_0129 or ccc:G157_04165

2. D-Mannose 6-phosphate 1,6-phosphomutase, EC 5.4.2.8
   D-Mannose1-phosphate <-> D-mannose-6-phosphate  (cytosol)
   Genes: ccq:N149_1368

3. Mannose-1-Phosphate Guanylyltransferase, EC 2.7.7.13
   GTP + D-Mannose1-phosphate -> GDP-mannose + PPi  (cytosol)
   Genes: ful:C4N20_04100 or nmr:Nmar_0541

4. D-Fructose 1-phosphate D-glyceraldehyde-3-phosphate-lyase, EC 4.1.2.13
   D-fructose-1-phosphate <-> D-Glyceraldehyde + Glycerone-phosphate  (cytosol)
   Genes: ccf:YSQ_02585

5. L-Fuculose-1-Phosphate Lactaldehyde-Lyase, EC 4.1.2.17
   L-Fuculose1-phosphate <-> L-Lactaldehyde + Glycerone-phosphate  (cytosol)
   Genes: ccof:VC76_07080

Genes: pcay:FRD00_24375, tit:Thit_0129, ccc:G157_04165, ccq:N149_1368, ful:C4N20_04100, nmr:Nmar_0541, ccf:YSQ_02585, ccof:VC76_07080

Subsystem: Fructose and mannose metabolism